One subsystem of AGORA 1.03 Aeromonas hydrophila subsp. hydrophila ATCC 7966, a genome-scale metabolic model of Aeromonas hydrophila subsp. hydrophila ATCC 7966: 4 reactions and 4 genes.

1. Adenine Phosphoribosyltransferase, EC 2.4.2.7, 2.4.2.8
   Adenine + 5-Phospho-alpha-D-ribose 1-diphosphate => AMP + Diphosphate  (cytosol)
   Genes: g.26547.CDS.2141

2. Guanine Phosphoribosyltransferase, EC 2.4.2.22, 2.4.2.7, 2.4.2.8
   Guanine + 5-Phospho-alpha-D-ribose 1-diphosphate => GMP + Diphosphate  (cytosol)
   Genes: g.26547.CDS.3708 or g.26547.CDS.3777

3. Hypoxanthine Phosphoribosyltransferase (Hypoxanthine), EC 2.4.2.8
   Hypoxanthine + 5-Phospho-alpha-D-ribose 1-diphosphate => IMP + Diphosphate  (cytosol)
   Genes: g.26547.CDS.3708

4. uracil phosphoribosyltransferase, EC 2.4.2.9
   5-Phospho-alpha-D-ribose 1-diphosphate + uracil => Diphosphate + UMP  (cytosol)
   Genes: unknown gene and g.26547.CDS.2349

Subsystem: Nucleotide salvage pathway